Carbon metabolism - Tachysurus vachellii
KEGG pathway tvc01200
Organism: Tachysurus vachellii (Eukaryotes > Animals > Fishes > Siluriformes)
Derived from the reference map by orthology, which does not show that the pathway is active here.
Class: Pathway map

Carbon metabolism is the most basic aspect of life. This map presents an overall view of central carbon metabolism, where the number of carbons is shown for each compound denoted by a circle, excluding a cofactor (CoA, CoM, THF, or THMPT) that is replaced by an asterisk. The map contains carbon utilization pathways of glycolysis (map00010), pentose phosphate pathway (map00030), and citrate cycle (map00020), and six known carbon fixation pathways (map00710 and map00720) as well as some pathways of methane metabolism (map00680). The six carbon fixation pathways are: (1) reductive pentose phosphate cycle (Calvin cycle) in plants and cyanobacteria that perform oxygenic photosynthesis, (2) reductive citrate cycle in photosynthetic green sulfur bacteria and some chemolithoautotrophs, (3) 3-hydroxypropionate bi-cycle in photosynthetic green nonsulfur bacteria, two variants of 4-hydroxybutyrate pathways in Crenarchaeota called (4) hydroxypropionate-hydroxybutyrate cycle and (5) dicarboxylate-hydroxybutyrate cycle, and (6) reductive acetyl-CoA pathway in methanogenic bacteria.

Pentose phosphate pathway (Pentose phosphate cycle) (module M00004, complete in this genome)
(1) beta-D-Glucose 6-phosphate => D-Glucono-1,5-lactone 6-phosphate. beta-D-Glucose 6-phosphate + NADP+ <=> D-Glucono-1,5-lactone 6-phosphate + NADPH + H+ (R02736, EC 1.1.1.363, 1.1.1.49). Catalysed by glucose-6-phosphate 1-dehydrogenase: 132862219, 132862832; hexose-6-phosphate dehydrogenase: h6pd (132844575). Alternatively: beta-D-Glucose 6-phosphate + NAD+ <=> D-Glucono-1,5-lactone 6-phosphate + NADH + H+ (R10907, EC 1.1.1.363). Catalysed by glucose-6-phosphate 1-dehydrogenase: 132862219, 132862832.
(2) D-Glucono-1,5-lactone 6-phosphate => 6-Phospho-D-gluconate. D-Glucono-1,5-lactone 6-phosphate + H2O <=> 6-Phospho-D-gluconate (R02035, EC 3.1.1.31). Catalysed by 6-phosphogluconolactonase: pgls (132864077); hexose-6-phosphate dehydrogenase: h6pd.
(3) 6-Phospho-D-gluconate => D-Ribulose 5-phosphate. 6-Phospho-D-gluconate + NADP+ <=> D-Ribulose 5-phosphate + CO2 + NADPH + H+ (R01528, EC 1.1.1.44). Catalysed by 6-phosphogluconate dehydrogenase: pgd (132861958). Alternatively: 6-Phospho-D-gluconate + NAD+ <=> D-Ribulose 5-phosphate + CO2 + NADH + H+ (R10221, EC 1.1.1.343). Catalysed by 6-phosphogluconate dehydrogenase: pgd.
(4) D-Ribulose 5-phosphate <=> D-Xylulose 5-phosphate (R01529, EC 5.1.3.1). Catalysed by ribulose-phosphate 3-epimerase: rpe (132849882).
(5) From the product of step 3: D-Ribulose 5-phosphate <=> D-Ribose 5-phosphate. D-Ribose 5-phosphate <=> D-Ribulose 5-phosphate (R01056, EC 5.3.1.6). Catalysed by ribose 5-phosphate isomerase A: rpia (132847192).
(6) D-Ribose 5-phosphate + D-Xylulose 5-phosphate <=> Sedoheptulose 7-phosphate + D-Glyceraldehyde 3-phosphate. Sedoheptulose 7-phosphate + D-Glyceraldehyde 3-phosphate <=> D-Ribose 5-phosphate + D-Xylulose 5-phosphate (R01641, EC 2.2.1.1). Catalysed by transketolase: 132845352, 132853498, tktb (132861924).
(7) Sedoheptulose 7-phosphate + D-Glyceraldehyde 3-phosphate <=> D-Erythrose 4-phosphate + D-Fructose 6-phosphate (R08575, EC 2.2.1.2). Catalysed by transaldolase: taldo1 (132851788).
(8) D-Erythrose 4-phosphate + D-Xylulose 5-phosphate <=> D-Fructose 6-phosphate + D-Glyceraldehyde 3-phosphate. D-Fructose 6-phosphate + D-Glyceraldehyde 3-phosphate <=> D-Erythrose 4-phosphate + D-Xylulose 5-phosphate (R01067, EC 2.2.1.1). Catalysed by transketolase: 132845352, 132853498, tktb.
(9) D-Fructose 6-phosphate <=> alpha-D-Glucose 6-phosphate. alpha-D-Glucose 6-phosphate <=> D-Fructose 6-phosphate (R13199, EC 5.3.1.9). Catalysed by glucose-6-phosphate isomerase: gpib (132851430), gpia (132856776).
(10) alpha-D-Glucose 6-phosphate <=> beta-D-Glucose 6-phosphate (R02739, EC 5.3.1.9). Catalysed by glucose-6-phosphate isomerase: gpib, gpia.

Glycolysis (Embden-Meyerhof pathway), glucose => pyruvate (module M00001, complete in this genome)
(1) alpha-D-Glucose => alpha-D-Glucose 6-phosphate. ATP + alpha-D-Glucose <=> ADP + alpha-D-Glucose 6-phosphate (R01786, EC 2.7.1.1, 2.7.1.2). Catalysed by hexokinase: hk1 (132847514), hkdc1 (132847516), hk2 (132854367); glucokinase: gck (132853816). Alternatively: alpha-D-Glucose + ADP <=> alpha-D-Glucose 6-phosphate + AMP (R09085, EC 2.7.1.147). Catalysed by ADP-dependent glucokinase: adpgk2 (132852402), adpgk (132857225).
(2) alpha-D-Glucose 6-phosphate <=> D-Fructose 6-phosphate. Reaction R13199 (gpib, gpia), as in step 9 of module M00004.
(3) D-Fructose 6-phosphate => D-Fructose 1,6-bisphosphate. ATP + D-Fructose 6-phosphate <=> ADP + D-Fructose 1,6-bisphosphate (R00756, EC 2.7.1.11). Catalysed by 6-phosphofructokinase 1: pfkpa (132845531), pfkla (132850364), pfklb (132855775), pfkma (132862476).
(4) D-Fructose 1,6-bisphosphate <=> Glycerone phosphate + D-Glyceraldehyde 3-phosphate (R01068, EC 4.1.2.13). Catalysed by fructose-bisphosphate aldolase, class I: aldoab (132841545), aldob (132855733), aldoca (132857922), aldocb (132859776).
(5) Glycerone phosphate <=> D-Glyceraldehyde 3-phosphate. D-Glyceraldehyde 3-phosphate <=> Glycerone phosphate (R01015, EC 5.3.1.1). Catalysed by triosephosphate isomerase (TIM): tpi1b (132846098).
(6) D-Glyceraldehyde 3-phosphate <=> 3-Phospho-D-glyceroyl phosphate. D-Glyceraldehyde 3-phosphate + Orthophosphate + NAD+ <=> 3-Phospho-D-glyceroyl phosphate + NADH + H+ (R01061, EC 1.2.1.12). Catalysed by glyceraldehyde 3-phosphate dehydrogenase (phosphorylating): gapdh (132845868).
(7) 3-Phospho-D-glyceroyl phosphate <=> 3-Phospho-D-glycerate. ATP + 3-Phospho-D-glycerate <=> ADP + 3-Phospho-D-glyceroyl phosphate (R01512, EC 2.7.2.3). Catalysed by phosphoglycerate kinase: pgk1 (132859991).
(8) 3-Phospho-D-glycerate <=> 2-Phospho-D-glycerate. 2-Phospho-D-glycerate <=> 3-Phospho-D-glycerate (R01518, EC 5.4.2.11). Catalysed by 2,3-bisphosphoglycerate-dependent phosphoglycerate mutase: pgam1b (132839092), pgam1a (132847302), pgam2 (132859785).
(9) 2-Phospho-D-glycerate <=> Phosphoenolpyruvate. 2-Phospho-D-glycerate <=> Phosphoenolpyruvate + H2O (R00658, EC 4.2.1.11). Catalysed by enolase 1/2/3: eno3 (132840771), 132842249, eno1b (132844439), eno1a (132861889); enolase 4: eno4 (132852526).
(10) Phosphoenolpyruvate => Pyruvate. ATP + Pyruvate <=> ADP + Phosphoenolpyruvate (R00200, EC 2.7.1.40). Catalysed by pyruvate kinase: pklr (132846299), pkma (132851839), pkmb (132857228).

Citrate cycle (TCA cycle, Krebs cycle) (module M00009, complete in this genome)
(1) Acetyl-CoA + Oxaloacetate <=> Citrate. Citrate + CoA <=> Acetyl-CoA + H2O + Oxaloacetate (R00351, EC 2.3.3.1). Catalysed by citrate synthase: cs (132861831).
(2) Citrate => Isocitrate. Citrate <=> cis-Aconitate + H2O (R01325, EC 4.2.1.3). Catalysed by aconitate hydratase: aco2 (132838997), aco1 (132848562). Then: Isocitrate <=> cis-Aconitate + H2O (R01900, EC 4.2.1.3). Catalysed by aconitate hydratase: aco2, aco1. Alternatively: Citrate <=> Isocitrate (R01324, EC 4.2.1.3). Catalysed by aconitate hydratase: aco2, aco1.
(3) Isocitrate => 2-Oxoglutarate. Isocitrate + NADP+ <=> Oxalosuccinate + NADPH + H+ (R01899, EC 1.1.1.42). Catalysed by isocitrate dehydrogenase: idh1 (132849929), idh2 (132851084). Then: Oxalosuccinate <=> 2-Oxoglutarate + CO2 (R00268, EC 1.1.1.42). Catalysed by isocitrate dehydrogenase: idh1, idh2. Alternatively: Isocitrate + NADP+ <=> 2-Oxoglutarate + CO2 + NADPH + H+ (R00267, EC 1.1.1.42). Catalysed by isocitrate dehydrogenase: idh1, idh2. Alternatively: Isocitrate + NAD+ <=> 2-Oxoglutarate + CO2 + NADH + H+ (R00709, EC 1.1.1.41). Catalysed by isocitrate dehydrogenase (NAD+): idh3a (132856915), idh3b (132859536), idh3g (132861891), 132862214.
(4) 2-Oxoglutarate + Enzyme N6-(lipoyl)lysine => [Dihydrolipoyllysine-residue succinyltransferase] S-succinyldihydrolipoyllysine. 2-Oxoglutarate + Thiamin diphosphate <=> 3-Carboxy-1-hydroxypropyl-ThPP + CO2 (R00621, EC 1.2.4.2). Catalysed by 2-oxoglutarate dehydrogenase E1 component: ogdhl (132847343), ogdha (132854098), ogdhb (132863002). Then: 3-Carboxy-1-hydroxypropyl-ThPP + Enzyme N6-(lipoyl)lysine <=> [Dihydrolipoyllysine-residue succinyltransferase] S-succinyldihydrolipoyllysine + Thiamin diphosphate (R03316, EC 1.2.4.2). Catalysed by 2-oxoglutarate dehydrogenase E1 component: ogdhl, ogdha, ogdhb. Alternatively: 2-Oxoglutarate + Enzyme N6-(lipoyl)lysine <=> [Dihydrolipoyllysine-residue succinyltransferase] S-succinyldihydrolipoyllysine + CO2 (R01700, EC 1.2.4.2). Catalysed by 2-oxoglutarate dehydrogenase E1 component: ogdhl, ogdha, ogdhb.
(5) [Dihydrolipoyllysine-residue succinyltransferase] S-succinyldihydrolipoyllysine => Succinyl-CoA + Enzyme N6-(dihydrolipoyl)lysine. Succinyl-CoA + Enzyme N6-(dihydrolipoyl)lysine <=> CoA + [Dihydrolipoyllysine-residue succinyltransferase] S-succinyldihydrolipoyllysine (R02570, EC 2.3.1.61). Catalysed by 2-oxoglutarate dehydrogenase E2 component (dihydrolipoamide succinyltransferase): dlst (132852255).
(6) Enzyme N6-(dihydrolipoyl)lysine => Enzyme N6-(lipoyl)lysine. Enzyme N6-(dihydrolipoyl)lysine + NAD+ <=> Enzyme N6-(lipoyl)lysine + NADH + H+ (R07618, EC 1.8.1.4). Catalysed by dihydrolipoyl dehydrogenase: dldh (132857066).
(7) Succinyl-CoA <=> Succinate. GTP + Succinate + CoA <=> GDP + Orthophosphate + Succinyl-CoA (R00432, EC 6.2.1.4). Catalysed by succinyl-CoA synthetase alpha subunit: suclg1 (132841674); succinyl-CoA synthetase beta subunit: suclg2 (132838142), sucla2 (132844953). Alternatively: ITP + Succinate + CoA <=> IDP + Orthophosphate + Succinyl-CoA (R00727, EC 6.2.1.4). Catalysed by succinyl-CoA synthetase alpha subunit: suclg1; succinyl-CoA synthetase beta subunit: suclg2, sucla2.
(8) Succinate <=> Fumarate. Quinone + Succinate <=> Hydroquinone + Fumarate (R02164, EC 1.3.5.1). Catalysed by succinate dehydrogenase (ubiquinone) flavoprotein subunit: sdha (132842957); succinate dehydrogenase (ubiquinone) iron-sulfur subunit: sdhb (132838051); succinate dehydrogenase (ubiquinone) cytochrome b560 subunit: sdhc (132847079); succinate dehydrogenase (ubiquinone) membrane anchor subunit: sdhdb (132857848).
(9) Fumarate <=> (S)-Malate. (S)-Malate <=> Fumarate + H2O (R01082, EC 4.2.1.2). Catalysed by fumarate hydratase, class II: fh (132862774).
(10) (S)-Malate <=> Oxaloacetate. (S)-Malate + NAD+ <=> Oxaloacetate + NADH + H+ (R00342, EC 1.1.1.37). Catalysed by malate dehydrogenase: mdh1aa (132839598), mdh1ab (132852173); malate dehydrogenase: mdh2 (132863414).

Glycine cleavage system (module M00621, complete in this genome)
(1) Glycine + Lipoylprotein <=> [Protein]-S8-aminomethyldihydrolipoyllysine + CO2 (R03425, EC 1.4.4.2). Catalysed by glycine cleavage system P protein (glycine dehydrogenase): gldc (132854552).
(2) [Protein]-S8-aminomethyldihydrolipoyllysine + Tetrahydrofolate <=> Dihydrolipoylprotein + 5,10-Methylenetetrahydrofolate + Ammonia (R04125, EC 2.1.2.10). Catalysed by glycine cleavage system T protein (aminomethyltransferase): amt (132853996).
(3) Dihydrolipoylprotein => Lipoylprotein. Dihydrolipoylprotein + NAD+ <=> Lipoylprotein + NADH + H+ (R03815, EC 1.8.1.4). Catalysed by dihydrolipoyl dehydrogenase: dldh.
(4) From the substrate of step 2: Glycine + Tetrahydrofolate => Ammonia + 5,10-Methylenetetrahydrofolate. Glycine + Tetrahydrofolate + NAD+ <=> 5,10-Methylenetetrahydrofolate + Ammonia + CO2 + NADH + H+ (R01221, EC 1.4.1.27). Catalysed by glycine cleavage system P protein (glycine dehydrogenase): gldc; dihydrolipoyl dehydrogenase: dldh; glycine cleavage system T protein (aminomethyltransferase): amt; glycine cleavage system H protein: gcshb (132847655), gcsha (132851570).

Serine biosynthesis, glycerate-3P => serine (module M00020, complete in this genome)
(1) 3-Phospho-D-glycerate => 3-Phosphonooxypyruvate. 3-Phospho-D-glycerate + NAD+ <=> 3-Phosphonooxypyruvate + NADH + H+ (R01513, EC 1.1.1.95). Catalysed by D-3-phosphoglycerate dehydrogenase / 2-oxoglutarate reductase: phgdh (132850317).
(2) 3-Phosphonooxypyruvate => O-Phospho-L-serine. O-Phospho-L-serine + 2-Oxoglutarate <=> 3-Phosphonooxypyruvate + L-Glutamate (R04173, EC 2.6.1.52). Catalysed by phosphoserine aminotransferase: psat1 (132854653).
(3) O-Phospho-L-serine => L-Serine. O-Phospho-L-serine + H2O <=> L-Serine + Orthophosphate (R00582, EC 3.1.3.3). Catalysed by phosphoserine phosphatase: psph (132841489).

Propanoyl-CoA metabolism, propanoyl-CoA => succinyl-CoA (module M00741, complete in this genome)
(1) Propanoyl-CoA => (S)-Methylmalonyl-CoA. ATP + Propanoyl-CoA + HCO3- <=> ADP + Orthophosphate + (S)-Methylmalonyl-CoA (R01859, EC 6.4.1.3). Catalysed by propionyl-CoA carboxylase alpha subunit: pcca (132839450); propionyl-CoA carboxylase beta subunit: pccb (132857784).
(2) (S)-Methylmalonyl-CoA => (R)-Methylmalonyl-CoA. (R)-Methylmalonyl-CoA <=> (S)-Methylmalonyl-CoA (R02765, EC 5.1.99.1). Catalysed by methylmalonyl-CoA/ethylmalonyl-CoA epimerase: mcee (132838984).
(3) (R)-Methylmalonyl-CoA <=> Succinyl-CoA (R00833, EC 5.4.99.2). Catalysed by methylmalonyl-CoA mutase: mmut (132843299).

Reductive pentose phosphate cycle (Calvin cycle) (module M00165, partly present)
(1) CO2 + D-Ribulose 1,5-bisphosphate => 3-Phospho-D-glycerate. Reaction R00024. No gene is listed for this step.
(2) 3-Phospho-D-glycerate <=> 3-Phospho-D-glyceroyl phosphate. Reaction R01512 (pgk1), as in step 7 of module M00001.
(3) 3-Phospho-D-glyceroyl phosphate <=> D-Glyceraldehyde 3-phosphate. Reaction R01061 (gapdh), as in step 6 of module M00001.
(4) D-Glyceraldehyde 3-phosphate <=> Glycerone phosphate. Reaction R01015 (tpi1b), as in step 5 of module M00001.
(5) D-Glyceraldehyde 3-phosphate + Glycerone phosphate <=> D-Fructose 1,6-bisphosphate. Reaction R01068 (aldoab, aldob, aldoca, aldocb), as in step 4 of module M00001.
(6) D-Fructose 1,6-bisphosphate => D-Fructose 6-phosphate. D-Fructose 1,6-bisphosphate + H2O <=> D-Fructose 6-phosphate + Orthophosphate (R00762, EC 3.1.3.11). Catalysed by fructose-1,6-bisphosphatase I: fbp1a (132854377), fbp2 (132854681), 132855119.
(7) D-Fructose 6-phosphate + D-Glyceraldehyde 3-phosphate <=> D-Erythrose 4-phosphate + D-Xylulose 5-phosphate. Reaction R01067 (132845352, 132853498, tktb), as in step 8 of module M00004.
(8) D-Erythrose 4-phosphate + Glycerone phosphate => Sedoheptulose 1,7-bisphosphate. Sedoheptulose 1,7-bisphosphate <=> Glycerone phosphate + D-Erythrose 4-phosphate (R01829, EC 4.1.2.13). Catalysed by fructose-bisphosphate aldolase, class I: aldoab, aldob, aldoca, aldocb.
(9) From the product of step 7: D-Erythrose 4-phosphate + D-Fructose 6-phosphate <=> Sedoheptulose 7-phosphate + D-Glyceraldehyde 3-phosphate. Reaction R08575 (taldo1), as in step 7 of module M00004.
(10) From the product of step 8: Sedoheptulose 1,7-bisphosphate => Sedoheptulose 7-phosphate. Reaction R01845. No gene is listed for this step.
(11) Sedoheptulose 7-phosphate + D-Glyceraldehyde 3-phosphate <=> D-Ribose 5-phosphate + D-Xylulose 5-phosphate. Reaction R01641 (132845352, 132853498, tktb), as in step 6 of module M00004.
(12) D-Ribose 5-phosphate <=> D-Ribulose 5-phosphate. Reaction R01056 (rpia), as in step 5 of module M00004.
(13) From the product of step 11: D-Xylulose 5-phosphate <=> D-Ribulose 5-phosphate. Reaction R01529 (rpe), as in step 4 of module M00004.
(14) D-Ribulose 5-phosphate => D-Ribulose 1,5-bisphosphate. Reaction R01523. No gene is listed for this step.

Photorespiration (module M00532, partly present)
(1) D-Ribulose 1,5-bisphosphate => 2-Phosphoglycolate + 3-Phospho-D-glycerate. Reaction R03140. No gene is listed for this step.
(2) 2-Phosphoglycolate => Glycolate. 2-Phosphoglycolate + H2O <=> Glycolate + Orthophosphate (R01334, EC 3.1.3.18). Catalysed by phosphoglycolate phosphatase: pgp (132839319).
(3) Glycolate + Oxygen <=> Glyoxylate + Hydrogen peroxide (R00475, EC 1.1.3.15). Catalysed by (S)-2-hydroxy-acid oxidase: hao2 (132850050), hao1 (132852338).
(4) Hydrogen peroxide => Oxygen. 2 Hydrogen peroxide <=> Oxygen + 2 H2O (R00009, EC 1.11.1.6). Catalysed by catalase: cat (132856609).
(5) From the product of step 3: Glyoxylate + L-Glutamate => 2-Oxoglutarate + Glycine. Glycine + 2-Oxoglutarate <=> Glyoxylate + L-Glutamate (R00372, EC 2.6.1.44). Catalysed by alanine-glyoxylate transaminase / (R)-3-amino-2-methylpropionate-pyruvate transaminase: agxt2 (132860296); alanine-glyoxylate transaminase / serine-glyoxylate transaminase / serine-pyruvate transaminase: agxta (132844381), agxtb (132857997).
* Alternative to step 5: Glyoxylate => Glycine. L-Alanine + Glyoxylate <=> Pyruvate + Glycine (R00369, EC 2.6.1.44). Catalysed by alanine-glyoxylate transaminase / (R)-3-amino-2-methylpropionate-pyruvate transaminase: agxt2; alanine-glyoxylate transaminase / serine-glyoxylate transaminase / serine-pyruvate transaminase: agxta, agxtb.
(6) Glycine => L-Serine. 5,10-Methylenetetrahydrofolate + Glycine + H2O <=> Tetrahydrofolate + L-Serine (R00945, EC 2.1.2.1). Catalysed by glycine hydroxymethyltransferase: shmt2 (132844579), 132864111, shmt1 (132864248).
(7) L-Serine + Glyoxylate <=> Hydroxypyruvate + Glycine (R00588, EC 2.6.1.45). Catalysed by alanine-glyoxylate transaminase / serine-glyoxylate transaminase / serine-pyruvate transaminase: agxta, agxtb.
(8) Hydroxypyruvate => D-Glycerate. Reaction R01388 or R01392. No gene is listed for this step.
(9) D-Glycerate => 3-Phospho-D-glycerate. Reaction R01514. No gene is listed for this step.
(10) From the product of step 7: Glycine => Ammonia. Reaction R01221 (gldc, dldh, amt, gcshb, gcsha), as in step 4 of module M00621.

Malonate semialdehyde pathway, propanoyl-CoA => acetyl-CoA (module M00013, partly present)
(1) Propanoyl-CoA => Propenoyl-CoA. Electron-transferring flavoprotein + Propanoyl-CoA <=> Reduced electron-transferring flavoprotein + Propenoyl-CoA (R04432, EC 1.3.8.1). Catalysed by butyryl-CoA dehydrogenase: acads (132863296). Alternatively: Propanoyl-CoA + Oxygen <=> Propenoyl-CoA + Hydrogen peroxide (R12356, EC 1.3.3.6). Catalysed by acyl-CoA oxidase: acox1 (132844832), acox3 (132848688).
(2) Propenoyl-CoA => 3-Hydroxypropionyl-CoA. 3-Hydroxypropionyl-CoA <=> Propenoyl-CoA + H2O (R03045, EC 4.2.1.17). Catalysed by enoyl-CoA hydratase: echs1 (132847417).
(3) 3-Hydroxypropionyl-CoA => 3-Hydroxypropanoate. 3-Hydroxypropanoate + CoA <=> 3-Hydroxypropionyl-CoA + H2O (R03158, EC 3.1.2.4). Catalysed by 3-hydroxyisobutyryl-CoA hydrolase: hibch (132850481).
(4) 3-Hydroxypropanoate => 3-Oxopropanoate. Reaction R01608. No gene is listed for this step.
(5) 3-Oxopropanoate => Acetyl-CoA. 3-Oxopropanoate + CoA + NAD+ <=> Acetyl-CoA + CO2 + NADH + H+ (R00705, EC 1.2.1.18, 1.2.1.27). Catalysed by malonate-semialdehyde dehydrogenase (acetylating) / methylmalonate-semialdehyde dehydrogenase: aldh6a1 (132852574). Alternatively: 3-Oxopropanoate + CoA + NADP+ <=> Acetyl-CoA + CO2 + NADPH + H+ (R00706, EC 1.2.1.18). Catalysed by malonate-semialdehyde dehydrogenase (acetylating) / methylmalonate-semialdehyde dehydrogenase: aldh6a1.

C4-dicarboxylic acid cycle, NAD - malic enzyme type (module M00171, partly present)
(1) Phosphoenolpyruvate => Oxaloacetate. Reaction R00345. No gene is listed for this step.
(2) Oxaloacetate <=> L-Aspartate. L-Aspartate + 2-Oxoglutarate <=> Oxaloacetate + L-Glutamate (R00355, EC 2.6.1.1). Catalysed by aspartate aminotransferase, cytoplasmic: got1 (132847289), got1l1 (132853944); aspartate aminotransferase, mitochondrial: got2a (132851198).
(3) L-Aspartate <=> Oxaloacetate. Reaction R00355 (got1, got1l1, got2a), as in step 2 of module M00171.
(4) Oxaloacetate <=> (S)-Malate. Reaction R00342 (mdh1aa, mdh1ab, mdh2), as in step 10 of module M00009.
(5) (S)-Malate <=> Pyruvate. (S)-Malate + NAD+ <=> Pyruvate + CO2 + NADH + H+ (R00214, EC 1.1.1.38). Catalysed by malate dehydrogenase (oxaloacetate-decarboxylating): me2 (132854638).
(6) Pyruvate <=> L-Alanine. L-Alanine + 2-Oxoglutarate <=> Pyruvate + L-Glutamate (R00258, EC 2.6.1.2). Catalysed by alanine transaminase: gpt2 (132838816), si:ch211-217a12.1 (132840829), gpt (132844625), 132848992.
(7) L-Alanine <=> Pyruvate. Reaction R00258 (gpt2, si:ch211-217a12.1, gpt, 132848992), as in step 6 of module M00171.
(8) Pyruvate => Phosphoenolpyruvate. Reaction R00206. No gene is listed for this step.

Further reactions
* Crotonoyl-CoA <=> (S)-3-Hydroxybutanoyl-CoA. (S)-3-Hydroxybutanoyl-CoA <=> Crotonoyl-CoA + H2O (R03026, EC 4.2.1.17). Catalysed by enoyl-CoA hydratase: echs1.
* Acetoacetyl-CoA <=> Acetyl-CoA. 2 Acetyl-CoA <=> CoA + Acetoacetyl-CoA (R00238, EC 2.3.1.9). Catalysed by acetyl-CoA C-acetyltransferase: acat2 (132843210), acat1 (132863438).
* (2S)-Ethylmalonyl-CoA <=> (2R)-Ethylmalonyl-CoA (R09979, EC 5.1.99.1). Catalysed by methylmalonyl-CoA/ethylmalonyl-CoA epimerase: mcee.
* Pyruvate => Oxaloacetate. ATP + Pyruvate + HCO3- <=> ADP + Orthophosphate + Oxaloacetate (R00344, EC 6.4.1.1). Catalysed by pyruvate carboxylase: pcxb (132848707), pcxa (132859906).
* D-Glycerate => 2-Phospho-D-glycerate. D-Glycerate + ATP <=> 2-Phospho-D-glycerate + ADP (R08572, EC 2.7.1.165). Catalysed by glycerate 2-kinase: glyctk (132844670).
* Acetate => Acetyl-CoA. ATP + Acetate + CoA <=> AMP + Diphosphate + Acetyl-CoA (R00235, EC 6.2.1.1). Catalysed by acetyl-CoA synthetase: acss2l (132846061), acss1 (132852001), acss2 (132861960).
* Glycerone => Glycerone phosphate. ATP + Glycerone <=> ADP + Glycerone phosphate (R01011, EC 2.7.1.29). Catalysed by triose/dihydroxyacetone kinase / FAD-AMP lyase (cyclizing): tkfc (132848669).
* (S)-Malate <=> Pyruvate + CO2. (S)-Malate + NADP+ <=> Pyruvate + CO2 + NADPH + H+ (R00216, EC 1.1.1.40). Catalysed by malate dehydrogenase (oxaloacetate-decarboxylating)(NADP+): me1 (132847598), me3 (132850034).
* D-Ribose 5-phosphate <=> 5-Phospho-alpha-D-ribose 1-diphosphate. ATP + D-Ribose 5-phosphate <=> AMP + 5-Phospho-alpha-D-ribose 1-diphosphate (R01049, EC 2.7.6.1). Catalysed by ribose-phosphate pyrophosphokinase: 132839140, prps1a (132840717), prps1b (132856049).
* 2-Oxoglutarate <=> L-Glutamate. L-Glutamate + NADP+ + H2O <=> 2-Oxoglutarate + Ammonia + NADPH + H+ (R00248, EC 1.4.1.3). Catalysed by glutamate dehydrogenase (NAD(P)+): glud1a (132847506), glud1b (132863262).
* Pyruvate => Acetyl-CoA. Pyruvate + CoA + NAD+ <=> Acetyl-CoA + CO2 + NADH + H+ (R00209, EC 1.2.1.104). Catalysed by pyruvate dehydrogenase E1 component subunit alpha: pdha1b (132840569), pdha1a (132841049); pyruvate dehydrogenase E1 component subunit beta: pdhb (132838204); dihydrolipoyl dehydrogenase: dldh; pyruvate dehydrogenase E2 component (dihydrolipoyllysine-residue acetyltransferase): dlat (132859879).
* Butanoyl-CoA => Crotonoyl-CoA. Butanoyl-CoA + FAD <=> FADH2 + Crotonoyl-CoA (R01175, EC 1.3.3.6, 1.3.8.1). Catalysed by acyl-CoA oxidase: acox1, acox3; butyryl-CoA dehydrogenase: acads.
* 2-Oxoglutarate => Succinyl-CoA. 2-Oxoglutarate + CoA + NAD+ <=> Succinyl-CoA + CO2 + NADH + H+ (R08549, EC 1.2.1.105). Catalysed by 2-oxoglutarate dehydrogenase E1 component: ogdhl, ogdha, ogdhb; dihydrolipoyl dehydrogenase: dldh; 2-oxoglutarate dehydrogenase E2 component (dihydrolipoamide succinyltransferase): dlst.
* alpha-D-Glucose 6-phosphate <=> beta-D-Fructose 6-phosphate (R02740, EC 5.3.1.9). Catalysed by glucose-6-phosphate isomerase: gpib, gpia.
* L-Serine => Ammonia + Pyruvate. L-Serine <=> Pyruvate + Ammonia (R00220, EC 4.3.1.17, 4.3.1.19). Catalysed by threonine dehydratase: 132846724; L-serine/L-threonine ammonia-lyase: sdsl (132852984), 132854757.
* Ammonia => Carbamoyl phosphate. 2 ATP + Ammonia + CO2 + H2O <=> 2 ADP + Orthophosphate + Carbamoyl phosphate (R00149, EC 6.3.4.16). Catalysed by carbamoyl-phosphate synthase (ammonia): cps1 (132850489).
* Formaldehyde => Formate. S-Formylglutathione + H2O <=> Formate + Glutathione (R00527, EC 3.1.2.12). Catalysed by S-formylglutathione hydrolase: esd (132849793).
* Formaldehyde => Formate. S-(Hydroxymethyl)glutathione + NAD+ <=> S-Formylglutathione + NADH + H+ (R06983, EC 1.1.1.284). Catalysed by S-(hydroxymethyl)glutathione dehydrogenase / alcohol dehydrogenase: 132847179, adh5 (132855551), 132856394, 132856395.
* D-Glucono-1,5-lactone => D-Gluconic acid. D-Glucono-1,5-lactone + H2O <=> D-Gluconic acid (R01519, EC 3.1.1.17). Catalysed by gluconolactonase: rgn (132844934).

Modules complete in this genome
* Serine biosynthesis, glycerate-3P => serine (M00020)
* Citrate cycle, first carbon oxidation, oxaloacetate => 2-oxoglutarate (M00010)
* Citrate cycle, second carbon oxidation, 2-oxoglutarate => oxaloacetate (M00011)
* Glycolysis, core module involving three-carbon compounds (M00002)
* Pentose phosphate pathway (Pentose phosphate cycle) (M00004)
* PRPP biosynthesis, ribose-5P => PRPP (M00005)
* Pentose phosphate pathway, oxidative phase, glucose-6P => ribulose-5P (M00006)
* Glycolysis (Embden-Meyerhof pathway), glucose => pyruvate (M00001)
* Pentose phosphate pathway, non-oxidative phase, fructose-6P => ribose-5P (M00007)
* Citrate cycle (TCA cycle, Krebs cycle) (M00009)
* Propanoyl-CoA metabolism, propanoyl-CoA => succinyl-CoA (M00741)
* Glycine cleavage system (M00621)
* Pyruvate oxidation, pyruvate => acetyl-CoA (M00307)
